One subsystem of 47715.587 (emmamglass/ProbioticsAndWomensHealth), a genome-scale metabolic model of Lacticaseibacillus rhamnosus: 14 reactions and 13 genes.
The model file names no subsystems; reactions are grouped by the subsystem or pathway that their identifiers have in BiGG, VMH, KEGG or MetaCyc, so a group may be only a fragment of its pathway.
The model names genes by KEGG entries, such as lro:LOCK900_2564. These are probably homologs, not this organism's own genes.

1. Cdp-Me Kinase, EC 2.7.1.148
   4--cytidine5-diphospho-2-C-methyl-D-erythritol + ATP <-> 2-phospho-4--cytidine5-diphospho-2-C-methyl-D-erythritol + ADP + H+  (cytosol)
   Genes: lro:LOCK900_2564

2. (E)-4-hydroxy-3-methylbut-2-en-1-yl-diphosphate:oxidized ferredoxin, EC 1.17.7.1
   2-C-methyl-D-erythritol2-4-cyclodiphosphate + 2 H+ + 2 Reducedferredoxin <-> 1-Hydroxy-2-methyl-2-butenyl 4-diphosphate + H2O + 2 Oxidizedferredoxin  (cytosol)
   Genes: azz:DEW08_08080

3. (E)-4-hydroxy-3-methylbut-2-en-1-yl diphosphate reductase, EC 1.17.1.2
   NADH + H+ + 1-Hydroxy-2-methyl-2-butenyl 4-diphosphate -> H2O + NAD + DMAPP  (cytosol)
   Genes: sth:STH1670

4. Isopentenylpyrophosphate Isomerase, EC 5.3.3.2
   Isopentenyldiphosphate <-> DMAPP  (cytosol)
   Genes: lra:LRHK_1502

5. (2E,6E)-farnesyl diphosphate synthetase, EC 2.5.1.1
   Isopentenyldiphosphate + DMAPP -> PPi + H+ + Geranyldiphosphate  (cytosol)
   Genes: lro:LOCK900_1623

6. (2E,6E)-farnesyl diphosphate synthase, EC 2.5.1.10
   Geranyldiphosphate + Isopentenyldiphosphate -> PPi + H+ + Farnesyldiphosphate  (cytosol)
   Genes: lro:LOCK900_1623

7. Heppp Synthase, EC 2.5.1.30
   4 Isopentenyldiphosphate + Farnesyldiphosphate -> all-trans-Heptaprenyl diphosphate + 4 PPi + 4 H+  (cytosol)
   Genes: sth:STH903 or lrh:LGG_02310 or lrh:LGG_02311 or lrh:LGG_02182

8. Trans,Trans-Farnesyl-Diphosphate:Isopentenyl-Diphosphate Farnesyltranstransferase, EC 2.5.1.29
   Isopentenyldiphosphate + Farnesyldiphosphate -> Geranylgeranyl diphosphate + PPi + H+  (cytosol)
   Genes: lro:LOCK900_1623

9. (E)-4-hydroxy-3-methylbut-2-en-1-yl diphosphate reductase, EC 1.17.1.2
   NADPH + H+ + 1-Hydroxy-2-methyl-2-butenyl 4-diphosphate -> H2O + NADP + Isopentenyldiphosphate  (cytosol)
   Genes: sth:STH1670

10. Di-Trans,Poly-Cis-Decaprenyl-Diphosphate:Isopentenyl-Diphosphate, EC 2.5.1.31
   trans,trans,cis-Geranylgeranyl diphosphate + 7 Isopentenyldiphosphate -> 7 PPi + 7 H+ + Bactoprenyl diphosphate  (cytosol)
   Genes: lrl:LC705_01604

11. Hydroxymethylglutaryl-Coa Reductase, EC 1.1.1.88
   Mevalonic acid + 2 NAD + CoA <-> HMG-CoA + 2 NADH + 2 H+  (cytosol)
   Genes: lrl:LC705_01821

12. ATP:(R)-mevalonate 5-phosphotransferase, EC 2.7.1.36
   ATP + Mevalonic acid <-> 5-phosphomevalonate + ADP + H+  (cytosol)

13. Atp:(R)-5-Phosphomevalonate Phosphotransferase, EC 2.7.4.2
   5-phosphomevalonate + ATP + H+ <-> 5-diphosphomevalonate + ADP  (cytosol)
   Genes: lro:LOCK900_1028

14. Atp:(R)-5-Diphosphomevalonate Carboxy-Lyase (Adding Atp; Isopentenyl-Diphosphate-Forming), EC 4.1.1.33
   5-diphosphomevalonate + ATP -> Isopentenyldiphosphate + ADP + Phosphate + CO2  (cytosol)
   Genes: lro:LOCK900_1472

Subsystem: Terpenoid backbone biosynthesis